Pentose phosphate pathway - Actinomyces sp. HMT 175
KEGG pathway achn00030
Organism: Actinomyces sp. HMT 175 (Prokaryotes > Bacteria > Actinomycetota > Actinomyces)
Derived from the reference map by orthology, which does not show that the pathway is active here.
Only part of this genome's gene assignments is listed here.
Class: Metabolism > Carbohydrate metabolism

Pentose phosphate pathway, non-oxidative phase, fructose-6P => ribose-5P (module M00007, complete in this genome)
1) D-Fructose 6-phosphate + D-Glyceraldehyde 3-phosphate <=> D-Erythrose 4-phosphate + D-Xylulose 5-phosphate (R01067, EC 2.2.1.1). Catalysed by transketolase: JJJ14_02575.
2) D-Erythrose 4-phosphate + D-Fructose 6-phosphate <=> Sedoheptulose 7-phosphate + D-Glyceraldehyde 3-phosphate. Reaction R08575.
3) Sedoheptulose 7-phosphate + D-Glyceraldehyde 3-phosphate <=> D-Ribose 5-phosphate + D-Xylulose 5-phosphate (R01641, EC 2.2.1.1). Catalysed by transketolase: JJJ14_02575.
4) D-Xylulose 5-phosphate <=> D-Ribulose 5-phosphate. D-Ribulose 5-phosphate <=> D-Xylulose 5-phosphate (R01529, EC 5.1.3.1). Catalysed by ribulose-phosphate 3-epimerase: rpe (JJJ14_06515).
5) D-Ribulose 5-phosphate <=> D-Ribose 5-phosphate. D-Ribose 5-phosphate <=> D-Ribulose 5-phosphate (R01056, EC 5.3.1.6). Catalysed by ribose 5-phosphate isomerase B: JJJ14_10555.

Pentose phosphate pathway (Pentose phosphate cycle) (module M00004, partly present)
1) beta-D-Glucose 6-phosphate => D-Glucono-1,5-lactone 6-phosphate. Reaction R02736 or R10907.
2) D-Glucono-1,5-lactone 6-phosphate => 6-Phospho-D-gluconate. D-Glucono-1,5-lactone 6-phosphate + H2O <=> 6-Phospho-D-gluconate (R02035, EC 3.1.1.31). Catalysed by 6-phosphogluconolactonase: pgl (JJJ14_06265).
3) 6-Phospho-D-gluconate => D-Ribulose 5-phosphate. 6-Phospho-D-gluconate + NADP+ <=> D-Ribulose 5-phosphate + CO2 + NADPH + H+ (R01528, EC 1.1.1.44). Catalysed by 6-phosphogluconate dehydrogenase: gndA (JJJ14_06280). Alternatively: 6-Phospho-D-gluconate + NAD+ <=> D-Ribulose 5-phosphate + CO2 + NADH + H+ (R10221, EC 1.1.1.343). Catalysed by 6-phosphogluconate dehydrogenase: gndA.
4) D-Ribulose 5-phosphate <=> D-Xylulose 5-phosphate. Reaction R01529 (rpe), as in step 4 of module M00007.
5) From the product of step 3: D-Ribulose 5-phosphate <=> D-Ribose 5-phosphate. Reaction R01056 (JJJ14_10555), as in step 5 of module M00007.
6) D-Ribose 5-phosphate + D-Xylulose 5-phosphate <=> Sedoheptulose 7-phosphate + D-Glyceraldehyde 3-phosphate. Reaction R01641 (JJJ14_02575), as in step 3 of module M00007.
7) Sedoheptulose 7-phosphate + D-Glyceraldehyde 3-phosphate <=> D-Erythrose 4-phosphate + D-Fructose 6-phosphate. Reaction R08575.
8) D-Erythrose 4-phosphate + D-Xylulose 5-phosphate <=> D-Fructose 6-phosphate + D-Glyceraldehyde 3-phosphate. Reaction R01067 (JJJ14_02575), as in step 1 of module M00007.
9) D-Fructose 6-phosphate <=> alpha-D-Glucose 6-phosphate. alpha-D-Glucose 6-phosphate <=> D-Fructose 6-phosphate (R13199, EC 5.3.1.9). Catalysed by glucose-6-phosphate isomerase: pgi (JJJ14_06230).
10) alpha-D-Glucose 6-phosphate <=> beta-D-Glucose 6-phosphate (R02739, EC 5.3.1.9). Catalysed by glucose-6-phosphate isomerase: pgi.

Further reactions
D-Fructose 1,6-bisphosphate <=> D-Glyceraldehyde 3-phosphate. D-Fructose 1,6-bisphosphate <=> Glycerone phosphate + D-Glyceraldehyde 3-phosphate (R01068, EC 4.1.2.13). Catalysed by fructose-bisphosphate aldolase, class II: fbaA (JJJ14_01695).
alpha-D-Glucose 6-phosphate <=> beta-D-Fructose 6-phosphate (R02740, EC 5.3.1.9). Catalysed by glucose-6-phosphate isomerase: pgi.
alpha-D-Ribose 1-phosphate <=> D-Ribose 5-phosphate (R01057, EC 5.4.2.2). Catalysed by phosphoglucomutase: JJJ14_00605.

Modules complete in this genome
Pentose phosphate pathway, non-oxidative phase, fructose-6P => ribose-5P (M00007)
